AGORA 1.03 Bacillus clausii KSM-K16: Pyruvate metabolism
Organism: Bacillus clausii KSM-K16
19 reactions and 32 genes.

reaction | equation | compartment | EC | gene rule | PMID
AACGLYDH: aldehyde dehydrogenase (aminoacetaldehyde, nad[c]) | Aminoacetaldehyde + H2O + NAD+ <-> Glycine + 2 H+ + NADH | cytosol | - | g.2880.peg.3347 or g.2880.peg.1397 or g.2880.peg.1570 or g.2880.peg.3398 or g.2880.peg.593 | -
ACCOACL: Acetyl-CoA:carbon-dioxide ligase (ADP-forming) | Acetyl-CoA + Carboxybiotin-carboxyl-carrier protein -> Holocarboxylase (biotin covalent bound to Lys residue of apoC) + Malonyl-CoA | cytosol | - | (g.2880.peg.2761 or g.2880.peg.1963) and (g.2880.peg.2230 or g.2880.peg.1963) | -
AKGS: 2-Oxogluterate synthase | CO2 + NADH + Succinyl-CoA -> 2-Oxoglutarate + CoA + NAD+ | cytosol | - | 66692.3.peg.2417 or 66692.3.peg.2418 | -
ALCD19: alcohol dehydrogenase (glycerol) | D-Glyceraldehyde + H+ + NADH <-> Glycerol + NAD+ | cytosol | 1.1.1.21, 1.1.1.72 | g.2880.peg.3967 or g.2880.peg.2810 or g.2880.peg.1205 or g.2880.peg.3330 or g.2880.peg.2081 | -
ALCD4: alcohol dehydrogenase (butanol) | butanol + NAD+ <-> Butanal + H+ + NADH | cytosol | 1.1.1, 1.1.1.- | unknown gene and g.2880.peg.2337 | -
DHAPT: Dihydroxyacetone phosphotransferase | glycerone + Phosphoenolpyruvate -> Dihydroxyacetone phosphate + pyruvate | cytosol | 2.7.1.121 | g.2880.peg.20 or g.2880.peg.20 or g.2880.peg.688 or g.2880.peg.556 | -
MGSA: Methylglyoxal Synthase | Dihydroxyacetone phosphate -> methylglyoxal + phosphate | cytosol | 4.2.3.3 | g.2880.peg.1614 | -
LGTHL: Lactoylglutathione Lyase | Reduced glutathione + methylglyoxal -> (R)-S-lactoylglutathionate(1-) | cytosol | 4.4.1.5 | g.2880.peg.4323 | -
MTHGXLDH: pyruvaldehyde NAD oxidoreductase | H2O + methylglyoxal + NAD+ <-> 2 H+ + NADH + pyruvate | cytosol | - | g.2880.peg.3662 or g.2880.peg.365 or g.2880.peg.2780 | -
L_LACDr: L-Lactate dehydrogenase, reversible | 2 Ferricytochrome c + (S)-lactate <-> 2 Ferrocytochrome C + 2 H+ + pyruvate | cytosol | - | g.2880.peg.2809 | -
LCADi: Lactaldehyde Dehydrogenase | H2O + (S)-lactaldehyde + NAD+ -> 2 H+ + (S)-lactate + NADH | cytosol | 1.2.1.22 | g.2880.peg.3192 and g.2880.peg.3192 | -
LACLi: S lactate acetaldehyde lyase formate forming, irreversible | (S)-lactate -> acetaldehyde + Formate | cytosol | - | g.2880.peg.245 | -
L_LACD2: L-Lactate dehydrogenase (ubiquinone) | (S)-lactate + Ubiquinone-8 -> pyruvate + Ubiquinol-8 | cytosol | 1.1.2.3 | g.2880.peg.2809 | -
L_LACD3: L-Lactate dehydrogenase (menaquinone) | (S)-lactate + Menaquinone 8 -> Menaquinol 8 + pyruvate | cytosol | 1.1.2.3 | g.2880.peg.2809 | -
LCADi_D: Lactaldehyde Dehydrogenase | H2O + (R)-lactaldehyde + NAD+ -> 2 H+ + (R)-lactate + NADH | cytosol | 1.2.1.23, 1.2.1.3 | g.2880.peg.365 or g.2880.peg.3662 or g.2880.peg.2780 | -
ME2: Malic Enzyme (NADP) | (S)-malate(2-) + NADP+ -> CO2 + NADPH + pyruvate | cytosol | 1.1.1.40 | g.2880.peg.4257 or g.2880.peg.2640 | -
PTAr: phosphotransacetylase | Acetyl-CoA + phosphate <-> Acetyl phosphate + CoA | cytosol | 2.3.1.8 | g.2880.peg.3345 | -
ACKr: acetate kinase | acetate + ATP <-> Acetyl phosphate + ADP | cytosol | 2.7.2.1, 2.7.2.15 | g.2880.peg.2480 | -
ACYP_2: acylphosphatase (2) | Acetyl phosphate + H2O -> acetate + H+ + phosphate | cytosol | 3.6.1.7 | g.2880.peg.1076 | -